Tyrosine metabolism in Nitrosomonas europaea (strain ATCC 19718 / NBRC 14298)
Subsystem of Path2Models BMID000000141407, a genome-scale metabolic model of Nitrosomonas europaea (strain ATCC 19718 / NBRC 14298). It holds 17 reactions and 15 genes.
The model assigns no subsystems; reactions are grouped by the KEGG pathway of their KEGG reaction, so a group may be only a fragment of its pathway. Arrows are two-way because the pipeline did not curate directions.

1. Succinate-semialdehyde:NADP+ oxidoreductase, EC 1.2.1.16, 1.2.1.79
   2 H(+) + succinate(2-) + NADPH <=> 4-oxobutanoate + H2O + NADP(+)  (intracellular)
   Genes: NE2000 or MetaCyc_GJNO_2039_MONOMER
   KEGG R00714

2. Succinate-semialdehyde:NAD+ oxidoreductase, EC 1.2.1.16, 1.2.1.24
   2 H(+) + NADH(2-) + succinate(2-) <=> 4-oxobutanoate + H2O + NAD(+)  (intracellular)
   Genes: NE2000
   KEGG R00713

3. 3,4-dihydroxyphenylethyleneglycol:NAD+ oxidoreductase, EC 1.1.1.1
   3,4-dihydroxyphenylethyleneglycol + NAD(+) <=> H(+) + NADH(2-) + 3,4-dihydroxymandelaldehyde  (intracellular)
   Genes: NE0620 or NE0907 or MetaCyc_GJNO_640_MONOMER or MetaCyc_GJNO_842_MONOMER
   KEGG R04880

4. 4-Hydroxyphenylethanol:NAD+ oxidoreductase, EC 1.1.1.1, 1.1.1.90
   H(+) + NADH(2-) + (4-hydroxyphenyl)acetaldehyde <=> 2-(4-hydroxyphenyl)ethanol + NAD(+)  (intracellular)
   Genes: NE0742 or MetaCyc_GJNO_640_MONOMER or MetaCyc_GJNO_842_MONOMER
   KEGG R04304

5. 4-hydroxy-2-oxo-heptandioate succinate semialdehyde-lyase (pyruvate-forming), EC 4.1.2.-, 4.1.2.n4
   4-oxobutanoate + pyruvate <=> 4-hydroxy-2-ketopimelate  (intracellular)
   Genes: MetaCyc_GJNO_1718_MONOMER
   KEGG R01645, R01647

6. L-tyrosine:2-oxoglutarate aminotransferase, EC 2.6.1.1, 2.6.1.5, 2.6.1.57, 2.6.1.9
   2-oxoglutarate + L-tyrosine zwitterion <=> 3-(4-hydroxyphenyl)pyruvate + L-glutamate  (intracellular)
   Genes: NE0786 or NE0336 or NE0647
   KEGG R00734

7. L-Tyrosine:oxygen oxidoreductase (deaminating), EC 1.4.3.2
   H(+) + H2O + dioxygen + L-tyrosine zwitterion <=> H(+) + NH4(+) + 3-(4-hydroxyphenyl)pyruvate + hydrogen peroxide  (intracellular)
   Genes: NE0336 or NE0647 or NE0786
   KEGG R00729

8. L-tyrosine:pyruvate aminotransferase, EC 2.6.1.58
   pyruvate + L-tyrosine zwitterion <=> 3-(4-hydroxyphenyl)pyruvate + L-alanine zwitterion  (intracellular)
   Genes: NE0336 or NE0647 or NE0786
   KEGG R09254

9. 5,6-dihydroxyindole:oxygen oxidoreductase, EC 1.14.18.1
   2 H2O + 2 indole-5,6-quinone <=> 2 5,6-dihydroxyindole + dioxygen  (intracellular)
   Genes: NE1241
   KEGG R04884

10. R03674, EC 1.14.18.1
   H(+) + L-Dopachrome <=> CO(2) + 5,6-dihydroxyindole  (intracellular)
   KEGG R03674

11. L-Tyrosine,L-dopa:oxygen oxidoreductase, EC 1.10.3.1, 1.14.18.1
   L-dopa zwitterion + dioxygen + L-tyrosine zwitterion <=> L-dopaquinone zwitterion + H2O + L-dopa zwitterion  (intracellular)
   Genes: NE1241
   KEGG R02078

12. 1,2-Benzenediol:oxygen oxidoreductase, EC 1.10.3.1, 1.14.18.1
   dioxygen + 2 L-tyrosine zwitterion <=> 2 L-dopa zwitterion  (intracellular)
   Genes: NE1241 or MetaCyc_GJNO_1266_MONOMER
   KEGG R00031, R00731

13. L-Tyrosine,tetrahydrobiopterin:oxygen oxidoreductase (3-hydroxylating), EC 1.14.16.2
   5,6,7,8-tetrahydrobiopterin + dioxygen + L-tyrosine zwitterion <=> H2O + D-erythro-7,8-dihydrobiopterin + L-dopa zwitterion  (intracellular)
   Genes: NE1241
   KEGG R01815

14. 3,4-dihydroxy-L-phenylalanine:oxygen oxidoreductase, EC 1.10.3.-, 1.10.3.1, 1.14.18.1
   2 L-dopa zwitterion + dioxygen <=> 2 L-dopaquinone zwitterion + 2 H2O  (intracellular)
   Genes: MetaCyc_GJNO_1266_MONOMER
   KEGG R00045

15. R03672
   L-Dopachrome + L-dopa zwitterion <=> L-dopaquinone zwitterion + leucodopachrome  (intracellular)
   KEGG R03672

16. R02962
   H(+) + leucodopachrome <=> L-dopaquinone zwitterion  (intracellular)
   KEGG R02962

17. R03943, EC 2.1.1.-
   H(+) + S-adenosyl-L-homocysteine + Hordenine <=> S-adenosyl-L-methionine + N-methyltyraminium  (intracellular)
   Genes: NE0969 or NE1681
   KEGG R03943